Pyrimidine synthesis in an organism or community that the file does not name
Subsystem of Skeletal Muscle ['T3(81403)'] (ACabbia/tissueModels-distance), a genome-scale metabolic model of an organism or community that the file does not name. It holds 7 reactions and 6 genes.
The model file names no subsystems; reactions are grouped by the subsystem or pathway that their identifiers have in BiGG, VMH, KEGG or MetaCyc, so a group may be only a fragment of its pathway.

1. RE0452 (RE0452M)
   dATP(4-) + dTMP(2-) <=> dADP(3-) + dTDP(3-)  (mitochondrion)

2. RE0453 (RE0453M)
   dATP(4-) + dTDP(3-) <=> dADP(3-) + dTTP(4-)  (mitochondrion)
   Genes: HGNC:7852

3. RE0453 (RE0453N)
   dATP(4-) + dTDP(3-) <=> dADP(3-) + dTTP(4-)  (nucleus)
   Genes: HGNC:7849 or HGNC:7850

4. RE0456 (RE0456N)
   thioredoxin + UTP(4-) <=> dUTP + H2O + thioredoxin disulfide  (nucleus)
   Genes: HGNC:17296

5. RE1530 (RE1530C)
   dGTP + 2'-deoxyuridine <=> dGDP(2-) + dUMP(2-) + H+  (cytoplasm)

6. RE1530 (RE1530M)
   dGTP + 2'-deoxyuridine <=> dGDP(2-) + dUMP(2-) + H+  (mitochondrion)
   Genes: HGNC:11831

7. RE2954 (RE2954C)
   dTDP(3-) + H+ + phosphoenolpyruvate <=> dTTP(4-) + pyruvate  (cytoplasm)
   Genes: HGNC:9021